A KEGG organism pathway
Organism: Myroides sp. JBRI-B21084 (Prokaryotes > Bacteria > Bacteroidota > Myroides) (part 1 of 2)
The steps and any description are KEGG's general ones. This genome's genes are matched to them by orthology.

Reaction sequence 1
(1) L-Glutamate <=> L-Glutamyl-tRNA(Glu). tRNA(Glu) + L-Glutamate + ATP <=> L-Glutamyl-tRNA(Glu) + Diphosphate + AMP (R05578, EC 6.1.1.17). Catalysed by glutamyl-tRNA synthetase: gltX (P3875_09305).
(2) L-Glutamyl-tRNA(Glu) <=> (S)-4-Amino-5-oxopentanoate. L-Glutamyl-tRNA(Glu) + NADPH + H+ <=> (S)-4-Amino-5-oxopentanoate + tRNA(Glu) + NADP+ (R04109, EC 1.2.1.70). Catalysed by glutamyl-tRNA reductase: hemA (P3875_02885).
(3) (S)-4-Amino-5-oxopentanoate <=> 5-Aminolevulinate. 5-Aminolevulinate <=> (S)-4-Amino-5-oxopentanoate (R02272, EC 5.4.3.8). Catalysed by glutamate-1-semialdehyde 2,1-aminomutase: hemL (P3875_02990).
(4) 5-Aminolevulinate <=> Porphobilinogen. 2 5-Aminolevulinate <=> Porphobilinogen + 2 H2O (R00036, EC 4.2.1.24). Catalysed by porphobilinogen synthase: hemB (P3875_02925).
(5) Porphobilinogen <=> Hydroxymethylbilane. 4 Porphobilinogen + H2O <=> Hydroxymethylbilane + 4 Ammonia (R00084, EC 2.5.1.61). Catalysed by hydroxymethylbilane synthase: hemC (P3875_02890).
(6) Hydroxymethylbilane <=> Uroporphyrinogen III. Hydroxymethylbilane <=> Uroporphyrinogen III + H2O (R03165, EC 4.2.1.75). Catalysed by uroporphyrinogen-III synthase: P3875_02895, P3875_11120.
(7) Uroporphyrinogen III <=> Coproporphyrinogen III. Uroporphyrinogen III <=> Coproporphyrinogen III + 4 CO2 (R03197, EC 4.1.1.37). Catalysed by uroporphyrinogen decarboxylase: hemE (P3875_02900).
(8) Coproporphyrinogen III <=> Protoporphyrinogen IX. Coproporphyrinogen III + Oxygen <=> Protoporphyrinogen IX + 2 CO2 + 2 H2O (R03220, EC 1.3.3.3). Catalysed by coproporphyrinogen III oxidase: hemF (P3875_02915). Alternatively: Coproporphyrinogen III + 2 S-Adenosyl-L-methionine <=> Protoporphyrinogen IX + 2 CO2 + 2 L-Methionine + 2 5'-Deoxyadenosine (R06895, EC 1.3.98.3). Catalysed by oxygen-independent coproporphyrinogen III oxidase: hemN (P3875_07890).
(9) Protoporphyrinogen IX => Protoporphyrin. Protoporphyrinogen IX + 3 Acceptor <=> Protoporphyrin + 3 Reduced acceptor (R12605, EC 1.3.99.-). Catalysed by protoporphyrinogen IX oxidase: P3875_02870.
(10) Protoporphyrin <=> Heme. Protoporphyrin + Fe2+ <=> Heme + 2 H+ (R00310, EC 4.98.1.1). Catalysed by protoporphyrin/coproporphyrin ferrochelatase: hemH (P3875_02875).

Reaction sequence 2
(1) D-Glucose 1-phosphate <=> dTDP-glucose. dTTP + D-Glucose 1-phosphate <=> Diphosphate + dTDP-glucose (R02328, EC 2.7.7.24). Catalysed by glucose-1-phosphate thymidylyltransferase: rfbA (P3875_07095), P3875_08845.
(2) dTDP-glucose <=> dTDP-4-oxo-6-deoxy-D-glucose. dTDP-glucose <=> dTDP-4-oxo-6-deoxy-D-glucose + H2O (R06513, EC 4.2.1.46). Catalysed by dTDP-glucose 4,6-dehydratase: rfbB (P3875_07050), P3875_09540.
(3) dTDP-4-oxo-6-deoxy-D-glucose <=> dTDP-4-dehydro-beta-L-rhamnose (R06514, EC 5.1.3.13). Catalysed by dTDP-4-dehydrorhamnose 3,5-epimerase: rfbC (P3875_07060).
(4) dTDP-4-dehydro-beta-L-rhamnose <=> dTDP-L-rhamnose. dTDP-L-rhamnose + NADP+ <=> dTDP-4-dehydro-beta-L-rhamnose + NADPH + H+ (R02777, EC 1.1.1.133). Catalysed by dTDP-4-dehydrorhamnose reductase: rfbD (P3875_07075).

Reaction sequence 3
(1) Dimethylallyl diphosphate + Isopentenyl diphosphate <=> Geranyl diphosphate. Dimethylallyl diphosphate + Isopentenyl diphosphate <=> Diphosphate + Geranyl diphosphate (R01658, EC 2.5.1.1). Catalysed by geranylgeranyl diphosphate synthase, type II: P3875_01060.
(2) Geranyl diphosphate + Isopentenyl diphosphate <=> trans,trans-Farnesyl diphosphate. Geranyl diphosphate + Isopentenyl diphosphate <=> Diphosphate + trans,trans-Farnesyl diphosphate (R02003, EC 2.5.1.10). Catalysed by geranylgeranyl diphosphate synthase, type II: P3875_01060.
(3) trans,trans-Farnesyl diphosphate + Isopentenyl diphosphate <=> Geranylgeranyl diphosphate. trans,trans-Farnesyl diphosphate + Isopentenyl diphosphate <=> Diphosphate + Geranylgeranyl diphosphate (R02061, EC 2.5.1.29). Catalysed by geranylgeranyl diphosphate synthase, type II: P3875_01060.

Reaction sequence 4 (genes listed for only part of it)
(1) GTP <=> 2,5-Diamino-6-(5-phospho-D-ribosylamino)pyrimidin-4(3H)-one. GTP + 4 H2O <=> Formate + 2,5-Diamino-6-(5-phospho-D-ribosylamino)pyrimidin-4(3H)-one + 2 Orthophosphate (R00425, EC 3.5.4.25). Catalysed by 3,4-dihydroxy 2-butanone 4-phosphate synthase / GTP cyclohydrolase II: ribB (P3875_00645).
(2) 2,5-Diamino-6-(5-phospho-D-ribosylamino)pyrimidin-4(3H)-one <=> 5-Amino-6-(5'-phosphoribosylamino)uracil. 2,5-Diamino-6-(5-phospho-D-ribosylamino)pyrimidin-4(3H)-one + H2O <=> 5-Amino-6-(5'-phosphoribosylamino)uracil + Ammonia (R03459, EC 3.5.4.26). Catalysed by diaminohydroxyphosphoribosylaminopyrimidine deaminase / 5-amino-6-(5-phosphoribosylamino)uracil reductase: ribD (P3875_06110).
(3) 5-Amino-6-(5'-phosphoribosylamino)uracil <=> 5-Amino-6-(5'-phospho-D-ribitylamino)uracil. 5-Amino-6-(5'-phospho-D-ribitylamino)uracil + NADP+ <=> 5-Amino-6-(5'-phosphoribosylamino)uracil + NADPH + H+ (R03458, EC 1.1.1.193). Catalysed by diaminohydroxyphosphoribosylaminopyrimidine deaminase / 5-amino-6-(5-phosphoribosylamino)uracil reductase: ribD.
(4) 5-Amino-6-(5'-phospho-D-ribitylamino)uracil <=> 5-Amino-6-(1-D-ribitylamino)uracil. Reaction R07280. No gene is listed for this step.
(5) New starting compound: D-Ribulose 5-phosphate <=> L-3,4-Dihydroxybutan-2-one 4-phosphate. D-Ribulose 5-phosphate <=> L-3,4-Dihydroxybutan-2-one 4-phosphate + Formate (R07281, EC 4.1.99.12). Catalysed by 3,4-dihydroxy 2-butanone 4-phosphate synthase / GTP cyclohydrolase II: ribB.
(6) 5-Amino-6-(1-D-ribitylamino)uracil + L-3,4-Dihydroxybutan-2-one 4-phosphate <=> 6,7-Dimethyl-8-(D-ribityl)lumazine. 5-Amino-6-(1-D-ribitylamino)uracil + L-3,4-Dihydroxybutan-2-one 4-phosphate <=> 6,7-Dimethyl-8-(D-ribityl)lumazine + 2 H2O + Orthophosphate (R04457, EC 2.5.1.78). Catalysed by 6,7-dimethyl-8-ribityllumazine synthase: ribH (P3875_06160).
(7) 6,7-Dimethyl-8-(D-ribityl)lumazine <=> Riboflavin. 2 6,7-Dimethyl-8-(D-ribityl)lumazine <=> Riboflavin + 5-Amino-6-(1-D-ribitylamino)uracil (R00066, EC 2.5.1.9). Catalysed by riboflavin synthase: P3875_10880.
(8) Riboflavin <=> FMN. ATP + Riboflavin <=> ADP + FMN (R00549, EC 2.7.1.26). Catalysed by riboflavin kinase / FMN adenylyltransferase: P3875_02515.
(9) FMN <=> FAD. ATP + FMN <=> Diphosphate + FAD (R00161, EC 2.7.7.2). Catalysed by riboflavin kinase / FMN adenylyltransferase: P3875_02515.

Reaction sequence 5 (genes listed for only part of it)
(1) Chorismate <=> Isochorismate (R01717, EC 5.4.4.2). Catalysed by isochorismate synthase: P3875_01820.
(2) Isochorismate <=> 2-Succinyl-5-enolpyruvyl-6-hydroxy-3-cyclohexene-1-carboxylate. Isochorismate + 2-Oxoglutarate <=> 2-Succinyl-5-enolpyruvyl-6-hydroxy-3-cyclohexene-1-carboxylate + CO2 (R08165, EC 2.2.1.9). Catalysed by 2-succinyl-5-enolpyruvyl-6-hydroxy-3-cyclohexene-1-carboxylate synthase: menD (P3875_06525).
(3) 2-Succinyl-5-enolpyruvyl-6-hydroxy-3-cyclohexene-1-carboxylate <=> (1R,6R)-6-Hydroxy-2-succinylcyclohexa-2,4-diene-1-carboxylate. Reaction R08166. No gene is listed for this step.
(4) (1R,6R)-6-Hydroxy-2-succinylcyclohexa-2,4-diene-1-carboxylate <=> 2-Succinylbenzoate. 2-Succinylbenzoate + H2O <=> (1R,6R)-6-Hydroxy-2-succinylcyclohexa-2,4-diene-1-carboxylate (R04031, EC 4.2.1.113). Catalysed by o-succinylbenzoate synthase: P3875_07270.
(5) 2-Succinylbenzoate <=> 2-Succinylbenzoyl-CoA. ATP + 2-Succinylbenzoate + CoA <=> AMP + Diphosphate + 2-Succinylbenzoyl-CoA (R04030, EC 6.2.1.26). Catalysed by o-succinylbenzoate---CoA ligase: P3875_05040.
(6) 2-Succinylbenzoyl-CoA <=> 1,4-Dihydroxy-2-naphthoyl-CoA. 2-Succinylbenzoyl-CoA <=> 1,4-Dihydroxy-2-naphthoyl-CoA + H2O (R07263, EC 4.1.3.36). Catalysed by naphthoate synthase: P3875_08260.
(7) 1,4-Dihydroxy-2-naphthoyl-CoA <=> 1,4-Dihydroxy-2-naphthoate. 1,4-Dihydroxy-2-naphthoyl-CoA + H2O <=> 1,4-Dihydroxy-2-naphthoate + CoA (R07262, EC 3.1.2.28). Catalysed by 1,4-dihydroxy-2-naphthoyl-CoA hydrolase: P3875_01825.
(8) 1,4-Dihydroxy-2-naphthoate + all-trans-Polyprenyl diphosphate <=> Demethylmenaquinol. all-trans-Polyprenyl diphosphate + 1,4-Dihydroxy-2-naphthoate <=> Demethylmenaquinol + Diphosphate + CO2 (R10757, EC 2.5.1.74). Catalysed by 1,4-dihydroxy-2-naphthoate polyprenyltransferase: menA (P3875_07260).
(9) Demethylmenaquinol <=> Menaquinol. Demethylmenaquinol + S-Adenosyl-L-methionine <=> Menaquinol + S-Adenosyl-L-homocysteine (R09736, EC 2.1.1.163). Catalysed by demethylmenaquinone methyltransferase / 2-methoxy-6-polyprenyl-1,4-benzoquinol methylase: ubiE (P3875_00970).

Reaction sequence 6 (genes listed for only part of it)
(1) L-Aspartate <=> 4-Phospho-L-aspartate. ATP + L-Aspartate <=> ADP + 4-Phospho-L-aspartate (R00480, EC 2.7.2.4). Catalysed by aspartate kinase: P3875_02360; bifunctional aspartokinase / homoserine dehydrogenase 1: thrA (P3875_00790).
(2) 4-Phospho-L-aspartate <=> L-Aspartate 4-semialdehyde. L-Aspartate 4-semialdehyde + Orthophosphate + NADP+ <=> 4-Phospho-L-aspartate + NADPH + H+ (R02291, EC 1.2.1.11). Catalysed by aspartate-semialdehyde dehydrogenase: P3875_10390.
(3) L-Aspartate 4-semialdehyde <=> (2S,4S)-4-Hydroxy-2,3,4,5-tetrahydrodipicolinate. L-Aspartate 4-semialdehyde + Pyruvate <=> (2S,4S)-4-Hydroxy-2,3,4,5-tetrahydrodipicolinate + H2O (R10147, EC 4.3.3.7). Catalysed by 4-hydroxy-tetrahydrodipicolinate synthase: dapA (P3875_08150).
(4) (2S,4S)-4-Hydroxy-2,3,4,5-tetrahydrodipicolinate <=> 2,3,4,5-Tetrahydrodipicolinate. 2,3,4,5-Tetrahydrodipicolinate + NAD+ + H2O <=> (2S,4S)-4-Hydroxy-2,3,4,5-tetrahydrodipicolinate + NADH + H+ (R04198, EC 1.17.1.8). Catalysed by 4-hydroxy-tetrahydrodipicolinate reductase: dapB (P3875_06200). Alternatively: 2,3,4,5-Tetrahydrodipicolinate + NADP+ + H2O <=> (2S,4S)-4-Hydroxy-2,3,4,5-tetrahydrodipicolinate + NADPH + H+ (R04199, EC 1.17.1.8). Catalysed by 4-hydroxy-tetrahydrodipicolinate reductase: dapB.
(5) 2,3,4,5-Tetrahydrodipicolinate <=> LL-2,6-Diaminoheptanedioate. Reaction R07613. No gene is listed for this step.
(6) LL-2,6-Diaminoheptanedioate <=> meso-2,6-Diaminoheptanedioate (R02735, EC 5.1.1.7). Catalysed by diaminopimelate epimerase: dapF (P3875_04480).
(7) meso-2,6-Diaminoheptanedioate <=> L-Lysine. meso-2,6-Diaminoheptanedioate <=> L-Lysine + CO2 (R00451, EC 4.1.1.20). Catalysed by diaminopimelate decarboxylase: lysA (P3875_07805).

Reaction sequence 7 (genes listed for only part of it)
(1) Phosphoenolpyruvate + D-Erythrose 4-phosphate <=> 2-Dehydro-3-deoxy-D-arabino-heptonate 7-phosphate. Reaction R01826. No gene is listed for this step.
(2) 2-Dehydro-3-deoxy-D-arabino-heptonate 7-phosphate <=> 3-Dehydroquinate. 2-Dehydro-3-deoxy-D-arabino-heptonate 7-phosphate <=> 3-Dehydroquinate + Orthophosphate (R03083, EC 4.2.3.4). Catalysed by 3-dehydroquinate synthase: aroB (P3875_00695).
(3) 3-Dehydroquinate <=> 3-Dehydroshikimate. 3-Dehydroquinate <=> 3-Dehydroshikimate + H2O (R03084, EC 4.2.1.10). Catalysed by 3-dehydroquinate dehydratase II: aroQ (P3875_07005).
(4) 3-Dehydroshikimate <=> Shikimate. Reaction R02413. No gene is listed for this step.
(5) Shikimate <=> Shikimate 3-phosphate. ATP + Shikimate <=> ADP + Shikimate 3-phosphate (R02412, EC 2.7.1.71). Catalysed by shikimate kinase: P3875_00230.
(6) Shikimate 3-phosphate <=> 5-O-(1-Carboxyvinyl)-3-phosphoshikimate. Phosphoenolpyruvate + Shikimate 3-phosphate <=> Orthophosphate + 5-O-(1-Carboxyvinyl)-3-phosphoshikimate (R03460, EC 2.5.1.19). Catalysed by 3-phosphoshikimate 1-carboxyvinyltransferase: P3875_05170.
(7) 5-O-(1-Carboxyvinyl)-3-phosphoshikimate <=> Chorismate. 5-O-(1-Carboxyvinyl)-3-phosphoshikimate <=> Chorismate + Orthophosphate (R01714, EC 4.2.3.5). Catalysed by chorismate synthase: aroC (P3875_07460).

Reaction sequence 8 (genes listed for only part of it)
(1) L-Valine <=> 3-Methyl-2-oxobutanoic acid. L-Valine + 2-Oxoglutarate <=> 3-Methyl-2-oxobutanoic acid + L-Glutamate (R01214, EC 2.6.1.42). Catalysed by branched-chain amino acid aminotransferase: P3875_04340, P3875_06010.
(2) 3-Methyl-2-oxobutanoic acid <=> 2-Dehydropantoate. 5,10-Methylenetetrahydrofolate + 3-Methyl-2-oxobutanoic acid + H2O <=> Tetrahydrofolate + 2-Dehydropantoate (R01226, EC 2.1.2.11). Catalysed by 3-methyl-2-oxobutanoate hydroxymethyltransferase: panB (P3875_00255).
(3) 2-Dehydropantoate <=> (R)-Pantoate. Reaction R02472. No gene is listed for this step.
(4) New starting compound: L-Aspartate <=> beta-Alanine. L-Aspartate <=> beta-Alanine + CO2 (R00489, EC 4.1.1.11). Catalysed by aspartate 1-decarboxylase: P3875_02420.
(5) (R)-Pantoate + beta-Alanine <=> Pantothenate. ATP + (R)-Pantoate + beta-Alanine <=> AMP + Diphosphate + Pantothenate (R02473, EC 6.3.2.1). Catalysed by pantoate--beta-alanine ligase: panC (P3875_02415).

Reaction sequence 9 (genes listed for only part of it)
(1) L-Aspartate <=> 4-Phospho-L-aspartate. Reaction R00480 (P3875_02360, thrA), as in step 1 of reaction sequence 6.
(2) 4-Phospho-L-aspartate <=> L-Aspartate 4-semialdehyde. Reaction R02291 (P3875_10390), as in step 2 of reaction sequence 6.
(3) L-Aspartate 4-semialdehyde <=> L-Homoserine. L-Homoserine + NAD+ <=> L-Aspartate 4-semialdehyde + NADH + H+ (R01773, EC 1.1.1.3). Catalysed by bifunctional aspartokinase / homoserine dehydrogenase 1: thrA. Alternatively: L-Homoserine + NADP+ <=> L-Aspartate 4-semialdehyde + NADPH + H+ (R01775, EC 1.1.1.3). Catalysed by bifunctional aspartokinase / homoserine dehydrogenase 1: thrA.
(4) L-Homoserine <=> O-Phospho-L-homoserine. Reaction R01771. No gene is listed for this step.
(5) O-Phospho-L-homoserine <=> L-Threonine. Reaction R01466. No gene is listed for this step.

Reaction sequence 10 (genes listed for only part of it)
(1) Acetyl-CoA <=> Acetoacetyl-CoA. 2 Acetyl-CoA <=> CoA + Acetoacetyl-CoA (R00238, EC 2.3.1.16, 2.3.1.9). Catalysed by acetyl-CoA C-acetyltransferase: P3875_02020; acetyl-CoA acyltransferase: P3875_06320.
(2) Acetoacetyl-CoA + Acetyl-CoA <=> (S)-3-Hydroxy-3-methylglutaryl-CoA. Reaction R01978. No gene is listed for this step.
(3) (S)-3-Hydroxy-3-methylglutaryl-CoA <=> (R)-Mevalonate. Reaction R02082. No gene is listed for this step.
(4) (R)-Mevalonate <=> (R)-5-Phosphomevalonate. ATP + (R)-Mevalonate <=> ADP + (R)-5-Phosphomevalonate (R02245, EC 2.7.1.36). Catalysed by mevalonate kinase: P3875_00090.
(5) (R)-5-Phosphomevalonate <=> (R)-5-Diphosphomevalonate. Reaction R03245. No gene is listed for this step.
(6) (R)-5-Diphosphomevalonate <=> Isopentenyl diphosphate. ATP + (R)-5-Diphosphomevalonate <=> ADP + Orthophosphate + Isopentenyl diphosphate + CO2 (R01121, EC 4.1.1.33). Catalysed by diphosphomevalonate decarboxylase: P3875_00150.
(7) Isopentenyl diphosphate <=> Dimethylallyl diphosphate (R01123, EC 5.3.3.2). Catalysed by isopentenyl-diphosphate Delta-isomerase: idi (P3875_05375).

Reaction sequence 11 (genes listed for only part of it)
(1) Lycopene <=> gamma-Carotene. Reaction R05341. No gene is listed for this step.
(2) gamma-Carotene <=> beta-Carotene. Reaction R03824. No gene is listed for this step.
(3) beta-Carotene <=> beta-Cryptoxanthin. beta-Carotene + 2 Reduced ferredoxin + H+ + Oxygen <=> beta-Cryptoxanthin + 2 Oxidized ferredoxin + H2O (R07558, EC 1.14.15.24). Catalysed by beta-carotene 3-hydroxylase: P3875_10350.
(4) beta-Cryptoxanthin <=> Zeaxanthin. beta-Cryptoxanthin + 2 Reduced ferredoxin + H+ + Oxygen <=> Zeaxanthin + 2 Oxidized ferredoxin + H2O (R07559, EC 1.14.15.24). Catalysed by beta-carotene 3-hydroxylase: P3875_10350.

Further reactions
- 3-Oxo-OPC8-CoA <=> OPC6-CoA. OPC6-CoA + Acetyl-CoA <=> CoA + 3-Oxo-OPC8-CoA (R07891, EC 2.3.1.16). Catalysed by acetyl-CoA acyltransferase: P3875_06320.
- 3-Oxo-OPC6-CoA <=> OPC4-CoA. OPC4-CoA + Acetyl-CoA <=> CoA + 3-Oxo-OPC6-CoA (R07895, EC 2.3.1.16). Catalysed by acetyl-CoA acyltransferase: P3875_06320.
- 3-Oxo-OPC4-CoA <=> (+)-7-Isojasmonic acid CoA. (+)-7-Isojasmonic acid CoA + Acetyl-CoA <=> CoA + 3-Oxo-OPC4-CoA (R07899, EC 2.3.1.16). Catalysed by acetyl-CoA acyltransferase: P3875_06320.
- 15-cis-Phytoene <=> all-trans-Phytofluene. 15-cis-Phytoene + Acceptor <=> all-trans-Phytofluene + Reduced acceptor (R09692, EC 1.3.99.28, 1.3.99.29, 1.3.99.31). Catalysed by phytoene desaturase: crtI (P3875_10370).
- all-trans-Phytofluene <=> all-trans-zeta-Carotene. all-trans-Phytofluene + Acceptor <=> all-trans-zeta-Carotene + Reduced acceptor (R04787, EC 1.3.99.28, 1.3.99.29, 1.3.99.31). Catalysed by phytoene desaturase: crtI.
- all-trans-zeta-Carotene <=> all-trans-Neurosporene. all-trans-zeta-Carotene + Reduced acceptor + Oxygen <=> all-trans-Neurosporene + 2 H2O + Acceptor (R04798, EC 1.3.99.26, 1.3.99.28, 1.3.99.31). Catalysed by phytoene desaturase: crtI.
- all-trans-Neurosporene <=> Lycopene. all-trans-Neurosporene + Reduced acceptor + Oxygen <=> Lycopene + Acceptor + 2 H2O (R04800, EC 1.3.99.26, 1.3.99.31). Catalysed by phytoene desaturase: crtI.
- (S)-3-Hydroxy-3-methylglutaryl-CoA <=> (R)-Mevalonate. (R)-Mevalonate + CoA + 2 NAD+ <=> (S)-3-Hydroxy-3-methylglutaryl-CoA + 2 NADH + 2 H+ (R02081, EC 1.1.1.88). Catalysed by hydroxymethylglutaryl-CoA reductase: P3875_00025.
- (S)-3-Methyl-2-oxopentanoic acid <=> L-Isoleucine. L-Isoleucine + 2-Oxoglutarate <=> (S)-3-Methyl-2-oxopentanoic acid + L-Glutamate (R02199, EC 2.6.1.42). Catalysed by branched-chain amino acid aminotransferase: P3875_04340, P3875_06010.
- Glycine <=> L-Serine. 5,10-Methylenetetrahydrofolate + Glycine + H2O <=> Tetrahydrofolate + L-Serine (R00945, EC 2.1.2.1). Catalysed by glycine hydroxymethyltransferase: P3875_08220.
- Glycine <=> Ammonia. Glycine + Tetrahydrofolate + NAD+ <=> 5,10-Methylenetetrahydrofolate + Ammonia + CO2 + NADH + H+ (R01221, EC 1.4.1.27). Catalysed by glycine cleavage system P protein (glycine dehydrogenase): gcvP (P3875_11480); dihydrolipoyl dehydrogenase: lpdA (P3875_04325), lpdA (P3875_07310); glycine cleavage system T protein (aminomethyltransferase): gcvT (P3875_01535); glycine cleavage system H protein: gcvH (P3875_03790).
- 2-Methoxy-6-all-trans-polyprenyl-1,4-benzoquinol <=> 5-Methoxy-2-methyl-3-(all-trans-polyprenyl)benzene-1,4-diol. S-Adenosyl-L-methionine + 2-Methoxy-6-all-trans-polyprenyl-1,4-benzoquinol <=> S-Adenosyl-L-homocysteine + 5-Methoxy-2-methyl-3-(all-trans-polyprenyl)benzene-1,4-diol (R09737, EC 2.1.1.201). Catalysed by demethylmenaquinone methyltransferase / 2-methoxy-6-polyprenyl-1,4-benzoquinol methylase: ubiE.
- D-Fructose 6-phosphate <=> D-Mannose 6-phosphate. D-Mannose 6-phosphate <=> D-Fructose 6-phosphate (R00772, EC 5.3.1.8). Catalysed by mannose-6-phosphate isomerase: P3875_05385.
- D-Mannose 6-phosphate <=> D-Mannose 1-phosphate (R01818, EC 5.4.2.8). Catalysed by phosphomannomutase: glmM (P3875_07570).
- D-Mannose 1-phosphate <=> GDP-mannose. GTP + D-Mannose 1-phosphate <=> Diphosphate + GDP-mannose (R00885, EC 2.7.7.13). Catalysed by mannose-1-phosphate guanylyltransferase: P3875_11320.
- D-Glyceraldehyde 3-phosphate + Pyruvate <=> 1-Deoxy-D-xylulose 5-phosphate. Pyruvate + D-Glyceraldehyde 3-phosphate <=> 1-Deoxy-D-xylulose 5-phosphate + CO2 (R05636, EC 2.2.1.7). Catalysed by 1-deoxy-D-xylulose-5-phosphate synthase: P3875_03530.
- Anthranilate <=> Anthraniloyl-CoA. ATP + Anthranilate + CoA <=> AMP + Diphosphate + Anthraniloyl-CoA (R00982, EC 6.2.1.32). Catalysed by 2-aminobenzoate-CoA ligase: P3875_08075.
- Anthraniloyl-CoA <=> 2-Methylquinolin-4-ol. Anthraniloyl-CoA + 2 Malonyl-CoA <=> 2-Methylquinolin-4-ol + 3 CO2 + 3 CoA (R12049, EC 2.3.1.-). Catalysed by acyl carrier protein: P3875_10090.
- L-Methionine <=> S-Adenosyl-L-methionine. Orthophosphate + Diphosphate + S-Adenosyl-L-methionine <=> ATP + L-Methionine + H2O (R00177, EC 2.5.1.6). Catalysed by S-adenosylmethionine synthetase: metK (P3875_07300).
- Acetyl-CoA + Oxaloacetate <=> Citrate. Citrate + CoA <=> Acetyl-CoA + H2O + Oxaloacetate (R00351, EC 2.3.3.1). Catalysed by citrate synthase: P3875_11895.
- Citrate <=> cis-Aconitate. Citrate <=> cis-Aconitate + H2O (R01325, EC 4.2.1.3). Catalysed by aconitate hydratase 2 / 2-methylisocitrate dehydratase: P3875_07520; aconitate hydratase A / 2-methylisocitrate dehydratase: P3875_07515.
- cis-Aconitate <=> Isocitrate. Isocitrate <=> cis-Aconitate + H2O (R01900, EC 4.2.1.3). Catalysed by aconitate hydratase 2 / 2-methylisocitrate dehydratase: P3875_07520; aconitate hydratase A / 2-methylisocitrate dehydratase: P3875_07515.
- ADP-glucose <=> Amylose. ADP-glucose + Amylose <=> ADP + Amylose (R02421, EC 2.4.1.21). Catalysed by starch synthase: P3875_02410.
- Ammonia <=> L-Glutamine. ATP + L-Glutamate + Ammonia <=> ADP + Orthophosphate + L-Glutamine (R00253, EC 6.3.1.2). Catalysed by glutamine synthetase: P3875_05820.
- L-Glutamine <=> Carbamoyl phosphate. 2 ATP + L-Glutamine + HCO3- + H2O <=> 2 ADP + Orthophosphate + L-Glutamate + Carbamoyl phosphate (R00575, EC 6.3.5.5). Catalysed by carbamoyl-phosphate synthase large subunit: carB (P3875_05880); carbamoyl-phosphate synthase small subunit: carA (P3875_11850).
- Chorismate <=> Anthranilate. Chorismate + Ammonia <=> Anthranilate + Pyruvate + H2O (R00985, EC 4.1.3.27). Catalysed by anthranilate synthase component II: P3875_07815.
- Chorismate <=> Anthranilate. Chorismate + L-Glutamine <=> Anthranilate + Pyruvate + L-Glutamate (R00986, EC 4.1.3.27). Catalysed by anthranilate synthase component II: P3875_07815.
- alpha-Carotene <=> Zeinoxanthin. alpha-Carotene + 2 Reduced ferredoxin + H+ + Oxygen <=> Zeinoxanthin + 2 Oxidized ferredoxin + H2O (R07530, EC 1.14.15.24). Catalysed by beta-carotene 3-hydroxylase: P3875_10350.
- Canthaxanthin <=> Phoenicoxanthin. Canthaxanthin + 2 Reduced ferredoxin + H+ + Oxygen <=> Phoenicoxanthin + 2 Oxidized ferredoxin + H2O (R07568, EC 1.14.15.24). Catalysed by beta-carotene 3-hydroxylase: P3875_10350.
- Phoenicoxanthin <=> Astaxanthin. Phoenicoxanthin + 2 Reduced ferredoxin + H+ + Oxygen <=> Astaxanthin + 2 Oxidized ferredoxin + H2O (R07572, EC 1.14.15.24). Catalysed by beta-carotene 3-hydroxylase: P3875_10350.
- Chorismate <=> Prephenate (R01715, EC 5.4.99.5). Catalysed by chorismate mutase: P3875_05140.
- Phenylpyruvate <=> L-Phenylalanine. L-Phenylalanine + 2-Oxoglutarate <=> Phenylpyruvate + L-Glutamate (R00694, EC 2.6.1.1). Catalysed by aspartate aminotransferase: P3875_00340, P3875_06540.
- L-Ornithine <=> D-Ornithine (R00672, EC 5.1.1.12). Catalysed by ornithine racemase: P3875_03500.
- trans,trans-Farnesyl diphosphate <=> di-trans,poly-cis-Undecaprenyl diphosphate. trans,trans-Farnesyl diphosphate + 8 Isopentenyl diphosphate <=> di-trans,poly-cis-Undecaprenyl diphosphate + 8 Diphosphate (R06447, EC 2.5.1.31). Catalysed by undecaprenyl diphosphate synthase: P3875_11925.
- Acyl-carrier protein + Malonyl-CoA <=> Malonyl-[acyl-carrier protein]. Malonyl-CoA + Acyl-carrier protein <=> CoA + Malonyl-[acyl-carrier protein] (R01626, EC 2.3.1.39). Catalysed by [acyl-carrier-protein] S-malonyltransferase: fabD (P3875_00840).

This pathway is Biosynthesis of secondary metabolites - Myroides sp. JBRI-B21084.
KEGG pathway mcla01110
Class: Pathway map
